# Degradation of flavonoids - Rhodococcus sp. WB1
KEGG pathway rhow00946
Organism: Rhodococcus sp. WB1 (Prokaryotes > Bacteria > Actinomycetota > Rhodococcus)
Projected from a reference pathway through KEGG orthologs, so not all of it need apply to this organism.
Class: Metabolism > Biosynthesis of other secondary metabolites

Reactions
- Daidzin => Daidzein. Daidzin + H2O <=> Daidzein + beta-D-Glucose (R13051, EC 3.2.1.21). Catalysed by beta-glucosidase: A4U64_09805.
- Genistin => Genistein. Genistin + H2O <=> Genistein + beta-D-Glucose (R13052, EC 3.2.1.21). Catalysed by beta-glucosidase: A4U64_09805.
- Isoquercitrin => Quercetin. Isoquercitrin + H2O <=> Quercetin + beta-D-Glucose (R13065, EC 3.2.1.21). Catalysed by beta-glucosidase: A4U64_09805.
- Naringenin 7-O-beta-D-glucoside => Naringenin. Naringenin 7-O-beta-D-glucoside + H2O <=> Naringenin + beta-D-Glucose (R13081, EC 3.2.1.21). Catalysed by beta-glucosidase: A4U64_09805.
